EMBL GEMs Bacillus simplex SH B26: Membrane Lipid Metabolism
Organism: Bacillus simplex SH B26
51 reactions and 33 genes.
The model file names no subsystems; reactions are grouped by the subsystem or pathway that their identifiers have in BiGG, VMH, KEGG or MetaCyc, so a group may be only a fragment of its pathway.

reaction | equation | compartment | EC | gene rule | PMID
Acyl-CoA dehydrogenase (butanoyl-CoA) | Butanoyl-CoA + Flavin adenine dinucleotide oxidized <=> Crotonoyl-CoA + Flavin adenine dinucleotide reduced | cytosol | 1.3.99.3 | WP_061461722.1 or WP_061466003.1 | -
3-hydroxyacyl-CoA dehydratase (3-hydroxybutanoyl-CoA) | (S)-3-Hydroxybutanoyl-CoA <=> Crotonoyl-CoA + H2O | cytosol | 4.2.1.55 | WP_061461911.1 or WP_061463420.1 or WP_061466016.1 or WP_081108716.1 | -
Acyl-CoA dehydrogenase (hexanoyl-CoA) | Flavin adenine dinucleotide oxidized + Hexanoyl-CoA (n-C6:0CoA) <=> Flavin adenine dinucleotide reduced + Trans-Hex-2-enoyl-CoA | cytosol | 1.3.99.3 | WP_061461722.1 or WP_061466003.1 | -
3-hydroxyacyl-CoA dehydratase (3-hydroxyhexanoyl-CoA) | (S)-3-Hydroxyhexanoyl-CoA <=> H2O + Trans-Hex-2-enoyl-CoA | cytosol | 4.2.1.74 | WP_061461911.1 or WP_061463064.1 or WP_061463420.1 or WP_061464313.1 or WP_061466016.1 or WP_081108716.1 | -
Acyl-CoA dehydrogenase (octanoyl-CoA) | Flavin adenine dinucleotide oxidized + Octanoyl-CoA (n-C8:0CoA) <=> Flavin adenine dinucleotide reduced + Trans-Oct-2-enoyl-CoA | cytosol | 1.3.99.3 | WP_061461722.1 | -
3-hydroxyacyl-CoA dehydratase (3-hydroxyoctanoyl-CoA) | (S)-3-Hydroxyoctanoyl-CoA <=> H2O + Trans-Oct-2-enoyl-CoA | cytosol | 4.2.1.74 | WP_061461911.1 or WP_061463064.1 or WP_061463420.1 or WP_061464313.1 or WP_061466016.1 or WP_081108716.1 | -
Acyl-CoA dehydrogenase (dodecanoyl-CoA) | Dodecanoyl-CoA (n-C12:0CoA) + Flavin adenine dinucleotide oxidized => Trans-Dodec-2-enoyl-CoA + Flavin adenine dinucleotide reduced | cytosol | 1.3.99.3 | WP_061461722.1 | -
3-hydroxyacyl-CoA dehydratase (3-hydroxydodecanoyl-CoA) | (S)-3-Hydroxydodecanoyl-CoA <=> Trans-Dodec-2-enoyl-CoA + H2O | cytosol | 4.2.1.74 | WP_061461911.1 or WP_061463420.1 or WP_061466016.1 or WP_081108716.1 | -
Acyl-CoA dehydrogenase (tetradecanoyl-CoA) | Flavin adenine dinucleotide oxidized + Tetradecanoyl-CoA (n-C14:0CoA) <=> Flavin adenine dinucleotide reduced + Trans-Tetradec-2-enoyl-CoA | cytosol | 1.3.99.3 | WP_061461722.1 | -
3-cis-2-trans-enoyl-CoA isomerase | Tetradecenoyl-CoA (n-C14:1CoA) <=> Trans-Tetradec-2-enoyl-CoA | cytosol | 5.3.3.8 | WP_061461911.1 or WP_061463420.1 or WP_061464488.1 or WP_061466016.1 or WP_081108716.1 | -
3-hydroxyacyl-CoA dehydratase (3-hydroxytetradecanoyl-CoA) | (S)-3-Hydroxytetradecanoyl-CoA <=> H2O + Trans-Tetradec-2-enoyl-CoA | cytosol | 4.2.1.74 | WP_061461911.1 or WP_061463064.1 or WP_061463420.1 or WP_061464313.1 or WP_061466016.1 or WP_081108716.1 | -
Acyl-CoA dehydrogenase (octadecanoyl-CoA) | Flavin adenine dinucleotide oxidized + Stearoyl-CoA (n-C18:0CoA) <=> Flavin adenine dinucleotide reduced + Trans-Octadec-2-enoyl-CoA | cytosol | - | WP_061461722.1 | -
3-cis-2-trans-enoyl-CoA isomerase | Octadecenoyl-CoA (n-C18:1CoA) <=> Trans-Octadec-2-enoyl-CoA | cytosol | 5.3.3.8 | WP_061461911.1 or WP_061463420.1 or WP_061464488.1 or WP_061466016.1 or WP_081108716.1 | -
3-hydroxyacyl-CoA dehydratase (3-hydroxyoctadecanoyl-CoA) | (S)-3-Hydroxyoctadecanoyl-CoA <=> H2O + Trans-Octadec-2-enoyl-CoA | cytosol | 4.2.1.134 | WP_061461911.1 or WP_061463420.1 or WP_061466016.1 or WP_081108716.1 | -
3-cis-2-trans-enoyl-CoA isomerase | Hexadecenoyl-CoA (n-C16:1CoA) <=> Trans-Hexadec-2-enoyl-CoA | cytosol | 5.3.3.8 | WP_061461911.1 or WP_061463420.1 or WP_061464488.1 or WP_061466016.1 or WP_081108716.1 | -
Acyl-CoA dehydrogenase (hexadecanoyl-CoA) | Flavin adenine dinucleotide oxidized + Palmitoyl-CoA (n-C16:0CoA) <=> Flavin adenine dinucleotide reduced + Trans-Hexadec-2-enoyl-CoA | cytosol | 1.3.99.3 | WP_061461722.1 | -
3-hydroxyacyl-CoA dehydratase (3-hydroxyhexadecanoyl-CoA) | (S)-3-Hydroxyhexadecanoyl-CoA <=> H2O + Trans-Hexadec-2-enoyl-CoA | cytosol | 4.2.1.74 | WP_061461911.1 or WP_061463064.1 or WP_061463420.1 or WP_061464313.1 or WP_061466016.1 or WP_081108716.1 | -
Acetyl-CoA C-acetyltransferase | 2 Acetyl-CoA <=> Acetoacetyl-CoA + Coenzyme A | cytosol | 2.3.1.9 | WP_061461915.1 or WP_061462917.1 or WP_061463096.1 or WP_061464612.1 or WP_061464626.1 or WP_061465755.1 | -
3-hydroxyacyl-CoA dehydrogenase (acetoacetyl-CoA) | Acetoacetyl-CoA + H+ + Nicotinamide adenine dinucleotide - reduced <=> (S)-3-Hydroxybutanoyl-CoA + Nicotinamide adenine dinucleotide | cytosol | 1.1.1.35 | WP_061461914.1 | -
3-hydroxyacyl-CoA dehydrogenase (acetoacetyl-CoA) | (S)-3-Hydroxybutanoyl-CoA + Nicotinamide adenine dinucleotide => Acetoacetyl-CoA + H+ + Nicotinamide adenine dinucleotide - reduced | cytosol | 1.1.1.35 | WP_061461721.1 or WP_061464488.1 | -
3-ketoacyl-CoA thiolase | Acetoacetyl-CoA + Coenzyme A => 2 Acetyl-CoA | cytosol | 2.3.1.9 | WP_061461723.1 | -
Acetyl-CoA C-acyltransferase (butanoyl-CoA) (r) | Acetyl-CoA + Butanoyl-CoA <=> 3-Oxohexanoyl-CoA + Coenzyme A | cytosol | 2.3.1.9 | WP_061462917.1 or WP_061464612.1 or WP_061464626.1 or WP_061465497.1 | -
3-hydroxyacyl-CoA dehydrogenase (3-oxohexanoyl-CoA) | 3-Oxohexanoyl-CoA + H+ + Nicotinamide adenine dinucleotide - reduced <=> (S)-3-Hydroxyhexanoyl-CoA + Nicotinamide adenine dinucleotide | cytosol | 1.1.1.35 | WP_061461914.1 or WP_061465498.1 | -
3-hydroxyacyl-CoA dehydrogenase (3-oxohexanoyl-CoA) | (S)-3-Hydroxyhexanoyl-CoA + Nicotinamide adenine dinucleotide => 3-Oxohexanoyl-CoA + H+ + Nicotinamide adenine dinucleotide - reduced | cytosol | 1.1.1.35 | WP_061461721.1 or WP_061464488.1 | -
Acetyl-CoA C-acyltransferase (hexanoyl-CoA) (r) | Acetyl-CoA + Hexanoyl-CoA (n-C6:0CoA) <=> 3-Oxooctanoyl-CoA + Coenzyme A | cytosol | 2.3.1.9 | WP_061462917.1 or WP_061464612.1 or WP_061465497.1 | -
3-hydroxyacyl-CoA dehydrogenase (3-oxooctanoyl-CoA) | 3-Oxooctanoyl-CoA + H+ + Nicotinamide adenine dinucleotide - reduced <=> (S)-3-Hydroxyoctanoyl-CoA + Nicotinamide adenine dinucleotide | cytosol | 1.1.1.35 | WP_061461914.1 or WP_061465498.1 | -
3-hydroxyacyl-CoA dehydrogenase (3-oxooctanoyl-CoA) | (S)-3-Hydroxyoctanoyl-CoA + Nicotinamide adenine dinucleotide => 3-Oxooctanoyl-CoA + H+ + Nicotinamide adenine dinucleotide - reduced | cytosol | 1.1.1.35 | WP_061461721.1 or WP_061464488.1 | -
Acetyl-CoA C-acyltransferase (octanoyl-CoA) (r) | Acetyl-CoA + Octanoyl-CoA (n-C8:0CoA) <=> 3-Oxodecanoyl-CoA + Coenzyme A | cytosol | 2.3.1.9 | WP_061462917.1 or WP_061464612.1 or WP_061465497.1 | -
3-hydroxyacyl-CoA dehydrogenase (3-oxodecanoyl-CoA) | 3-Oxodecanoyl-CoA + H+ + Nicotinamide adenine dinucleotide - reduced <=> (S)-3-Hydroxydecanoyl-CoA + Nicotinamide adenine dinucleotide | cytosol | 1.1.1.35 | WP_061461914.1 or WP_061465498.1 | -
3-hydroxyacyl-CoA dehydratase (3-hydroxydecanoyl-CoA) | (S)-3-Hydroxydecanoyl-CoA <=> Trans-Dec-2-enoyl-CoA + H2O | cytosol | 4.2.1.74 | WP_061461911.1 or WP_061463064.1 or WP_061463420.1 or WP_061464313.1 or WP_061466016.1 or WP_081108716.1 | -
Acyl-CoA dehydrogenase (decanoyl-CoA) | Decanoyl-CoA (n-C10:0CoA) + Flavin adenine dinucleotide oxidized <=> Trans-Dec-2-enoyl-CoA + Flavin adenine dinucleotide reduced | cytosol | 1.3.99.3 | WP_061461722.1 | -
3-hydroxyacyl-CoA dehydrogenase (3-oxodecanoyl-CoA) | (S)-3-Hydroxydecanoyl-CoA + Nicotinamide adenine dinucleotide => 3-Oxodecanoyl-CoA + H+ + Nicotinamide adenine dinucleotide - reduced | cytosol | 1.1.1.35 | WP_061461721.1 or WP_061464488.1 | -
Acetyl-CoA C-acyltransferase (dodecanoyl-CoA) (r) | Acetyl-CoA + Dodecanoyl-CoA (n-C12:0CoA) <=> 3-Oxotetradecanoyl-CoA + Coenzyme A | cytosol | 2.3.1.9 | WP_061462917.1 or WP_061464612.1 | -
3-hydroxyacyl-CoA dehydrogenase (3-oxotetradecanoyl-CoA) | 3-Oxotetradecanoyl-CoA + H+ + Nicotinamide adenine dinucleotide - reduced <=> (S)-3-Hydroxytetradecanoyl-CoA + Nicotinamide adenine dinucleotide | cytosol | 1.1.1.35 | WP_061461914.1 or WP_061465498.1 | -
3-hydroxyacyl-CoA dehydrogenase (3-oxotetradecanoyl-CoA) | (S)-3-Hydroxytetradecanoyl-CoA + Nicotinamide adenine dinucleotide => 3-Oxotetradecanoyl-CoA + H+ + Nicotinamide adenine dinucleotide - reduced | cytosol | 1.1.1.35 | WP_061461721.1 or WP_061464488.1 | -
Acetyl-CoA C-acyltransferase (tetradecanoyl-CoA) (r) | Acetyl-CoA + Tetradecanoyl-CoA (n-C14:0CoA) <=> 3-Oxohexadecanoyl-CoA + Coenzyme A | cytosol | 2.3.1.9 | WP_061462917.1 or WP_061464612.1 or WP_061465497.1 | -
3-hydroxyacyl-CoA dehydrogenase (3-oxohexadecanoyl-CoA) | 3-Oxohexadecanoyl-CoA + H+ + Nicotinamide adenine dinucleotide - reduced <=> (S)-3-Hydroxyhexadecanoyl-CoA + Nicotinamide adenine dinucleotide | cytosol | 1.1.1.35 | WP_061461914.1 or WP_061465498.1 | -
3-hydroxyacyl-CoA dehydrogenase (3-oxohexadecanoyl-CoA) | (S)-3-Hydroxyhexadecanoyl-CoA + Nicotinamide adenine dinucleotide => 3-Oxohexadecanoyl-CoA + H+ + Nicotinamide adenine dinucleotide - reduced | cytosol | 1.1.1.35 | WP_061461721.1 or WP_061464488.1 | -
Acetyl-CoA acyltransferase (hexadecanoyl-CoA), (r) | 3-Oxooctadecanoyl-CoA + Coenzyme A <=> Acetyl-CoA + Palmitoyl-CoA (n-C16:0CoA) | cytosol | - | WP_061461723.1 or WP_061462917.1 or WP_061464612.1 | -
Acetyl-CoA carboxylase | Acetyl-CoA + ATP + Bicarbonate => ADP + H+ + Malonyl-CoA + Phosphate | cytosol | 6.4.1.2 | (WP_061463062.1 and WP_061463970.1) or (WP_061461240.1 and WP_061461241.1 and WP_061462912.1 and WP_061463061.1) or (WP_061463854.1 and WP_061463998.1 and WP_061463999.1 and WP_061464365.1 and WP_061464366.1) | -
Malonyl-CoA-ACP transacylase | Acyl carrier protein + Malonyl-CoA <=> Coenzyme A + Malonyl-[acyl-carrier protein] | cytosol | 2.3.1.86 | - | -
Beta-ketoacyl-ACP synthase | Acetyl-ACP + H+ + Malonyl-[acyl-carrier protein] => Acyl carrier protein + Acetoacetyl-ACP + CO2 | cytosol | 2.3.1.86 | WP_061464630.1 | -
Acetyl-CoA ACP transacylase | Acyl carrier protein + Acetyl-CoA <=> Acetyl-ACP + Coenzyme A | cytosol | 2.3.1.86 | WP_061464630.1 | -
Beta-ketoacyl-ACP synthase (2) | Acetyl-CoA + H+ + Malonyl-[acyl-carrier protein] => Acetoacetyl-ACP + CO2 + Coenzyme A | cytosol | 2.3.1.180 | WP_061464630.1 | -
3-hydroxy-myristoyl-ACP synthesis | Dodecanoyl-ACP (n-C12:0ACP) + 2 H+ + Malonyl-[acyl-carrier protein] + Nicotinamide adenine dinucleotide phosphate - reduced => (R)-3-Hydroxytetradecanoyl-[acyl-carrier protein] + Acyl carrier protein + CO2 + Nicotinamide adenine dinucleotide phosphate | cytosol | - | WP_061462572.1 and WP_061464630.1 | -
Malonyl-ACP decarboxylase | H+ + Malonyl-[acyl-carrier protein] => Acetyl-ACP + CO2 | cytosol | 4.1.1.87 | WP_061464630.1 | -
Acetyl-CoA C-acyltransferase (decanoyl-CoA) (r) | 3-Oxododecanoyl-CoA + Coenzyme A => Acetyl-CoA + Decanoyl-CoA (n-C10:0CoA) | cytosol | 2.3.1.9 | WP_061462917.1 or WP_061464612.1 | -
3-hydroxyacyl-CoA dehydrogenase (3-oxododecanoyl-CoA) | 3-Oxododecanoyl-CoA + H+ + Nicotinamide adenine dinucleotide - reduced <=> (S)-3-Hydroxydodecanoyl-CoA + Nicotinamide adenine dinucleotide | cytosol | 1.1.1.35 | WP_061461914.1 or WP_061465498.1 | -
3-hydroxyacyl-CoA dehydrogenase (3-oxododecanoyl-CoA) | (S)-3-Hydroxydodecanoyl-CoA + Nicotinamide adenine dinucleotide => 3-Oxododecanoyl-CoA + H+ + Nicotinamide adenine dinucleotide - reduced | cytosol | 1.1.1.35 | WP_061461721.1 or WP_061464488.1 | -
3-hydroxyacyl-CoA dehydrogenase (3-oxooctadecanoyl-CoA), peroxisomal | 3-Oxooctadecanoyl-CoA + H+ + Nicotinamide adenine dinucleotide - reduced <=> (S)-3-Hydroxyoctadecanoyl-CoA + Nicotinamide adenine dinucleotide | cytosol | 1.1.1.35 | WP_061461914.1 | -
3-hydroxyacyl-CoA dehydrogenase (3-oxooctadecanoyl-CoA) | (S)-3-Hydroxyoctadecanoyl-CoA + Nicotinamide adenine dinucleotide => 3-Oxooctadecanoyl-CoA + H+ + Nicotinamide adenine dinucleotide - reduced | cytosol | 1.1.1.35 | WP_061464488.1 | -

Genes: WP_061461915.1, WP_061462917.1, WP_061463096.1, WP_061464612.1, WP_061464626.1, WP_061465755.1, WP_061465497.1, WP_061461723.1, WP_061463062.1, WP_061463970.1, WP_061461240.1, WP_061461241.1, WP_061462912.1, WP_061463061.1, WP_061463854.1, WP_061463998.1, WP_061463999.1, WP_061464365.1, WP_061464366.1, WP_061461722.1, WP_061466003.1, WP_061464630.1, WP_061461911.1, WP_061463420.1, WP_061464488.1, WP_061466016.1, WP_081108716.1, WP_061463064.1, WP_061464313.1, WP_061461914.1, WP_061461721.1, WP_061465498.1, WP_061462572.1